161899.3 (emmamglass/ProbioticsAndWomensHealth): Alanine, aspartate and glutamate metabolism
Organism: Corynebacterium singulare
19 reactions and 28 genes.
The model file names no subsystems; reactions are grouped by the subsystem or pathway that their identifiers have in BiGG, VMH, KEGG or MetaCyc, so a group may be only a fragment of its pathway.
Gene identifiers with a prefix, such as meth:MBMB1_1037, appear to be sequence matches in KEGG and can belong to other species.

- 2-Oxosuccinamate + H2O ⇌ NH3 + Oxaloacetate in the cytosol. 2-Oxosuccinamate amidohydrolase (EC 3.5.1.-, 3.5.1.3), encoded by meth:MBMB1_1037 or mete:tca_01749 or metz:METMT2_0184.
- 2-Oxoglutaramate + H2O ⇌ NH3 + 2-Oxoglutarate in the cytosol. 2-Oxoglutaramate amidohydrolase (EC 3.5.1.-, 3.5.1.111, 3.5.1.3), encoded by meth:MBMB1_1037 or mete:tca_01749 or metz:METMT2_0184.
- GABA + 2-Oxoglutarate ⇌ 4-Oxobutanoate + L-Glutamate in the cytosol. Gaba Transaminase (EC 2.6.1.19), encoded by csx:CSING_03590 or csx:CSING_03575.
- L-Glutamine + D-fructose-6-phosphate ⇌ D-Glucosamine phosphate + L-Glutamate in the cytosol. Glucosamine--Fructose-6-Phosphate Aminotransferase (Isomerizing) (EC 2.6.1.16), encoded by csx:CSING_02620.
- L-Alanine + 2-Oxoglutarate ⇌ Pyruvate + L-Glutamate in the cytosol. ALT (EC 2.6.1.2), encoded by csx:CSING_12170.
- H2O + NAD + L-Alanine ⇌ NADH + NH3 + Pyruvate + H+ in the cytosol. L-Alanine:NAD+ oxidoreductase (deaminating) (EC 1.4.1.1), encoded by csx:CSING_10605 or avc:NCTC10951_01568.
- ATP + NH3 + L-Glutamate → ADP + Phosphate + L-Glutamine + H+ in the cytosol. Glutamate-Ammonia Ligase (EC 6.3.1.2), encoded by csx:CSING_09415 or csx:CSING_09520.
- L-Aspartate + H2O + ATP + L-Glutamine → L-Asparagine + PPi + AMP + L-Glutamate + 2 H+ in the cytosol. AS (EC 6.3.5.4), encoded by csx:CSING_09235.
- H2O + NADP + L-Glutamate ⇌ NADPH + NH3 + 2-Oxoglutarate + H+ in the cytosol. Glutamate Dehydrogenase 2 (EC 1.4.1.3, 1.4.1.4), encoded by csx:CSING_08720 or the:GQS_09215.
- NADP + 2 L-Glutamate ⇌ NADPH + 2-Oxoglutarate + L-Glutamine + H+ in the cytosol. GOGAT (EC 1.4.1.13), encoded by the:GQS_09215.
- H2O + L-Glutamine → NH3 + L-Glutamate in the cytosol. GLUN (EC 3.5.1.2, 3.5.1.38, 6.3.5.4), encoded by csx:CSING_06535 or csx:CSING_06540 or haxi:HAALTHF_04080n or csx:CSING_09265.
- 2 H2O + NADP + 1-Pyrroline-5-carboxylate ⇌ NADPH + L-Glutamate + H+ in the cytosol. (S)-1-Pyrroline-5-Carboxylate:Nadp+ Oxidoreductase (EC 1.5.1.12), encoded by csx:CSING_12045.
- 2 H2O + NAD + 1-Pyrroline-5-carboxylate ⇌ NADH + L-Glutamate + H+ in the cytosol. 1-Pyrroline-5-Carboxylate Dehydrogenase (EC 1.5.1.12), encoded by csx:CSING_12045.
- H2O + L-Asparagine → NH3 + L-Aspartate in the cytosol. ASNN (EC 3.5.1.1, 3.5.1.38), encoded by csx:CSING_08940.
- ATP + L-Aspartate + Citrulline → PPi + AMP + 2 H+ + L-Argininosuccinate in the cytosol. ARGSS (EC 6.3.4.5), encoded by csx:CSING_07385.
- L-Argininosuccinate ⇌ L-Arginine + Fumarate in the cytosol. 2-(Nomega-L-arginino)succinate arginine-lyase (fumarate-forming) (EC 4.3.2.1), encoded by csx:CSING_07380.
- L-Aspartate ⇌ NH3 + Fumarate in the cytosol. L-Aspartate ammonia-lyase (EC 3.5.1.38, 4.3.1.1), encoded by ial:IALB_2646 or csx:CSING_06915.
- H2O + NADP + 4-Oxobutanoate ⇌ NADPH + Succinate + 2 H+ in the cytosol. Succinate-Semialdehyde Dehydrogenase (Nad(P)+) (EC 1.2.1.16, 1.2.1.79), encoded by csx:CSING_03520 or csx:CSING_03600 or csx:CSING_13030 or csx:CSING_05265.
- H2O + NAD + 4-Oxobutanoate ⇌ NADH + Succinate + 2 H+ in the cytosol. Succinate-semialdehyde dehydrogenase (EC 1.2.1.16, 1.2.1.24), encoded by csx:CSING_03520 or csx:CSING_03600 or csx:CSING_13030 or csx:CSING_05265.